One subsystem of Path2Models BMID000000142746, a genome-scale metabolic model of Pseudomonas aeruginosa DK2: 5 reactions and 3 genes.
The model assigns no subsystems; reactions are grouped by the KEGG pathway of their KEGG reaction, so a group may be only a fragment of its pathway. Arrows are two-way because the pipeline did not curate directions.

reaction | equation | compartment | EC | gene rule | PMID
R09102 | Bis(4-hydroxyphenyl)methane ⇌ Bis(4-hydroxyphenyl)methanol | intracellular | 1.14.-.- | PADK2_07615 or PADK2_12870 | -
R09104 | 4,4'-Dihydroxybenzophenone ⇌ 4-Hydroxyphenyl-4-hydroxybenzoate | intracellular | 1.14.-.- | PADK2_07615 or PADK2_12870 | -
R06883 | H2O + 1,2-bis(4-hydroxyphenyl)propan-2-ol + NAD(+) ⇌ H(+) + NADH(2-) + bisphenol A + dioxygen | intracellular | 1.14.-.- | PADK2_07615 or PADK2_12870 | -
R06888 | H2O + 2,3-Bis(4-hydroxyphenyl)-1,2-propanediol + NAD(+) ⇌ H(+) + NADH(2-) + 2,2-bis(4-hydroxyphenyl)-1-propanol + dioxygen | intracellular | 1.14.-.- | PADK2_07615 or PADK2_12870 | -
R06891 | H(+) + NADH(2-) + 4'-hydroxyacetophenone ⇌ 4-(1-hydroxyethyl)phenol + NAD(+) | intracellular | 1.1.1.- | PADK2_19930 | -

Subsystem: Bisphenol degradation